Fatty acid degradation in Desulfurivibrio alkaliphilus (strain DSM 19089 / UNIQEM U267 / AHT2)
Subsystem of Path2Models BMID000000141199, a genome-scale metabolic model of Desulfurivibrio alkaliphilus (strain DSM 19089 / UNIQEM U267 / AHT2). It holds 3 reactions and 3 genes.
The model assigns no subsystems; reactions are grouped by the KEGG pathway of their KEGG reaction, so a group may be only a fragment of its pathway. Arrows are two-way because the pipeline did not curate directions.

1. Palmitate:CoA ligase (AMP-forming), EC 6.2.1.12, 6.2.1.3
   diphosphate(3-) + AMP + palmitoyl-CoA <-> palmitate + CoA + ATP  (intracellular)
   Genes: DaAHT2_2141
   KEGG R01280

2. primary_alcohol:NAD+ oxidoreductase, EC 1.1.1.1, 1.1.1.71
   H(+) + NADH(2-) + aldehyde <-> NAD(+) + a primary alcohol  (intracellular)
   Genes: DaAHT2_0946
   KEGG R00623, R07326

3. Aldehyde:NAD+ oxidoreductase, EC 1.2.1.3, 1.2.1.5
   H2O + aldehyde + NAD(+) <-> 2 H(+) + NADH(2-) + fatty acid anion  (intracellular)
   Genes: MetaCyc_GHTX_568_MONOMER
   KEGG R00538, R00631